One subsystem of 1807752.0 (lanl/friendlyNets), a genome-scale metabolic model of Bacteroidales bacterium H4: 7 reactions and 9 genes.
The model file names no subsystems; reactions are grouped by the subsystem or pathway that their identifiers have in BiGG, VMH, KEGG or MetaCyc, so a group may be only a fragment of its pathway.

reaction | equation | compartment | EC | gene rule | PMID
phosphate:oxaloacetate carboxy-lyase (adding phosphate;phosphoenolpyruvate-forming) | Phosphate + Oxaloacetate + H+ <-> H2O + CO2 + Phosphoenolpyruvate | cytosol | 4.1.1.31 | MDA3823635.1 | -
(R)-Lactate:NAD+ oxidoreductase | D-Lactate + NAD <-> NADH + Pyruvate + H+ | cytosol | 1.1.1.28 | MDA3821130.1 | -
(S)-Lactate:ferricytochrome-c 2-oxidoreductase | 2 Cytochrome c3+ + L-Lactate <-> 2 Cytochrome c2+ + Pyruvate + 2 H+ | cytosol | 1.1.2.3 | MDA3822719.1 | -
ATP:pyruvate,phosphate phosphotransferase | ATP + Phosphate + Pyruvate -> PPi + AMP + Phosphoenolpyruvate + 2 H+ | cytosol | 2.7.9.1 | MDA3822862.1 or MDA3823841.1 | -
(S)-lactaldehyde:NAD+ oxidoreductase | L-Lactaldehyde + H2O + NAD <-> NADH + 2 H+ + L-Lactate | cytosol | 1.2.1.-, 1.2.1.21, 1.2.1.22 | MDA3821123.1 | -
(S)-Malate:NADP+ oxidoreductase(oxaloacetate-decarboxylating) | NADP + L-Malate -> NADPH + CO2 + Pyruvate | cytosol | 1.1.1.40 | MDA3822297.1 | -
Acetyl-CoA:formate C-acetyltransferase | Acetyl-CoA + Formate -> CoA + Pyruvate | cytosol | 2.3.1.54 | MDA3822154.1 or MDA3822853.1 | -

Subsystem: Pyruvate metabolism